Transport, periplasmatic in an organism or community that the file does not name
Subsystem of iZ_1308 (pascalaldo/bigg_models_data), a genome-scale metabolic model of an organism or community that the file does not name. It holds 6 reactions and 1 gene.
The model file names no subsystems; reactions are grouped by the subsystem or pathway that their identifiers have in BiGG, VMH, KEGG or MetaCyc, so a group may be only a fragment of its pathway.

- L-Alanine [periplasm] + H+ [periplasm] <-> L-Alanine [cytosol] + H+ [cytosol]. L-alanine reversible transport via proton symport (periplasm), no gene assigned.
- L-Aspartate [periplasm] + H+ [periplasm] <-> L-Aspartate [cytosol] + H+ [cytosol]. L-aspartate transport in via proton symport (periplasm) reversible, no gene assigned.
- Glycine [periplasm] + H+ [periplasm] <-> Glycine [cytosol] + H+ [cytosol]. glycine reversible transport via proton symport (periplasm), no gene assigned.
- H+ [periplasm] + Uracil [periplasm] <-> H+ [cytosol] + Uracil [cytosol]. uracil transport in via proton symport, reversible (periplasm), encoded by Z1505.
- H+ [periplasm] + Uridine [periplasm] <-> H+ [cytosol] + Uridine [cytosol]. uridine transport in via proton symport; reversible (periplasm), no gene assigned.
- Cytidine [periplasm] + H+ [periplasm] <-> Cytidine [cytosol] + H+ [cytosol]. cytidine transport in via proton symport; reversible (periplasm), no gene assigned.